Path2Models BMID000000140544: Dioxin degradation
Organism: Lactobacillus helveticus (strain DPC 4571)
2 reactions and 1 gene.
The model assigns no subsystems; reactions are grouped by the KEGG pathway of their KEGG reaction, so a group may be only a fragment of its pathway. Arrows are two-way because the pipeline did not curate directions.

1. acetaldehyde:NAD+ oxidoreductase (CoA-acetylating) (MNXR353_i), EC 1.2.1.10
   H(+) + NADH(2-) + acetyl-CoA(4-) <-> CoA + acetaldehyde + NAD(+)  (intracellular)

2. R03966 (MNXR59574_i), EC 5.3.2.-, 5.3.2.6
   (3E)-2-oxohex-3-enedioate <-> (3E)-2-oxohex-3-enedioate  (intracellular)
   Genes: lhv_1431